Ubiquinone and other terpenoid-quinone biosynthesis in Pyrococcus abyssi (strain GE5 / Orsay)
Subsystem of Path2Models BMID000000141296, a genome-scale metabolic model of Pyrococcus abyssi (strain GE5 / Orsay). It holds 9 reactions and 5 genes.
The model assigns no subsystems; reactions are grouped by the KEGG pathway of their KEGG reaction, so a group may be only a fragment of its pathway. Arrows are two-way because the pipeline did not curate directions.

1. 4-hydroxy-3-polyprenylbenzoate carboxy-lyase, EC 4.1.1.-
   H(+) + 4-Hydroxy-3-polyprenylbenzoate ⇌ CO(2) + 2-Polyprenylphenol  (intracellular)
   Genes: PAB0651

2. 3-octaprenyl-4-hydroxybenzoate carboxy-lyase, EC 4.1.1.-
   H(+) + 4-hydroxy-3-octaprenylbenzoate ⇌ CO(2) + 2-octaprenylphenol  (intracellular)
   Genes: PAB0651

3. R06859, EC 2.1.1.163
   H(+) + Phylloquinone + S-adenosyl-L-homocysteine ⇌ S-adenosyl-L-methionine + demethylphylloquinone  (intracellular)
   Genes: PAB0601

4. S-adenosyl-L-methione:demethylmenaquinone methyltransferase, EC 2.1.1.163
   H(+) + S-adenosyl-L-homocysteine + Menaquinone ⇌ S-adenosyl-L-methionine + 2-Demethylmenaquinone  (intracellular)
   Genes: PAB0601

5. R08774, EC 2.1.1.201
   S-adenosyl-L-homocysteine + 2-Polyprenyl-3-methyl-6-methoxy-1,4-benzoquinone ⇌ S-adenosyl-L-methionine + 2-Polyprenyl-6-methoxy-1,4-benzoquinone  (intracellular)
   Genes: PAB0601

6. methyltransferase, EC 2.1.1.163, 2.1.1.201
   H(+) + S-adenosyl-L-homocysteine + 2-Octaprenyl-3-methyl-6-methoxy-1,4-benzoquinone ⇌ S-adenosyl-L-methionine + 6-methoxy-2-octaprenyl-1,4-benzoquinone  (intracellular)
   Genes: PAB0601

7. L-tyrosine:2-oxoglutarate aminotransferase, EC 2.6.1.1, 2.6.1.5, 2.6.1.57, 2.6.1.9
   2-oxoglutarate + L-tyrosine zwitterion ⇌ 3-(4-hydroxyphenyl)pyruvate + L-glutamate  (intracellular)
   Genes: PAB1523 or PAB0026

8. Polyisopentenylpyrolinate:4-hydroxybenzoate nonaprenyltransferase, EC 2.5.1.-, 2.5.1.39
   H(+) + diphosphate(3-) + 4-Hydroxy-3-polyprenylbenzoate ⇌ 4-hydroxybenzoate + all-trans-Polyprenyl diphosphate  (intracellular)
   Genes: PAB0018

9. all-trans-octaprenyl-diphosphate:4-hydroxybenzoate 3-octaprenyltransferase, EC 2.5.1.-, 2.5.1.39
   4-hydroxybenzoate + all-trans-Octaprenyl diphosphate ⇌ diphosphate(3-) + 4-hydroxy-3-octaprenylbenzoate  (intracellular)
   Genes: PAB0018

Genes: PAB0651, PAB0018, PAB0601, PAB1523, PAB0026